Inositol phosphate metabolism in Micrococcus luteus NCTC 2665
Subsystem of KBase model GCF_000023205.1, a genome-scale metabolic model of Micrococcus luteus NCTC 2665. It holds 3 reactions and 3 genes.
The model file names no subsystems; reactions are grouped by the subsystem or pathway that their identifiers have in BiGG, VMH, KEGG or MetaCyc, so a group may be only a fragment of its pathway.

- H2O + Inositol 1-phosphate → Phosphate + L-Inositol in the cytosol. 1D-myo-Inositol 1-phosphate phosphohydrolase (EC 3.1.3.25), encoded by MLUT_RS13745 and MLUT_RS14520.
- Inositol 1-phosphate ⇌ D-glucose-6-phosphate in the cytosol. myo-Inositol-1-phosphate synthase, encoded by MLUT_RS23075.
- H2O + Inositol 4-phosphate → Phosphate + L-Inositol in the cytosol. 1D-myo-Inositol 4-phosphate phosphohydrolase (EC 3.1.3.25), encoded by MLUT_RS13745 and MLUT_RS14520.